Sulfur cycle - Diaphorina citri (Asian citrus psyllid)
KEGG pathway dci01320
Organism: Diaphorina citri (Asian citrus psyllid) (Eukaryotes > Animals > Insects > other Insecta)
The steps and any description are KEGG's general ones. This genome's genes are matched to them by orthology.
Class: Pathway map

[Reactions]
* Sulfate => Adenylyl sulfate. ATP + Sulfate <=> Diphosphate + Adenylyl sulfate (R00529, EC 2.7.7.4). Catalysed by 3'-phosphoadenosine 5'-phosphosulfate synthase: 103517628.
* Adenylyl sulfate => 3'-Phosphoadenylyl sulfate. ATP + Adenylyl sulfate <=> ADP + 3'-Phosphoadenylyl sulfate (R00509, EC 2.7.1.25). Catalysed by 3'-phosphoadenosine 5'-phosphosulfate synthase: 103517628.
* Sulfite => Hydrogen sulfide. Hydrogen sulfide + 3 NADP+ + 3 H2O <=> Sulfite + 3 NADPH + 3 H+ (R00858, EC 1.8.1.2). Catalysed by sulfite reductase (NADPH) hemoprotein beta-component: 103516278.
